The Consensus Genome-Scale Metabolic Model of Yeast (SandraCastilloPriego/CarveFungi): One carbon pool by folate
Organism: Saccharomyces cerevisiae S288C
12 reactions and 10 genes.

reaction | equation | compartment | EC | gene rule | PMID
5,10-methylenetetrahydrofolate reductase (NADPH) | 5,10-methylenetetrahydrofolate + H+ + NADPH => 5-methyltetrahydrofolate + NADP(+) | cytoplasm | 1.5.1.20 | (MET13 and MET12) or MET13 | 21623372
methylenetetrahydrofolate dehydrogenase (NADP) | 5,10-methylenetetrahydrofolate + NADP(+) <=> 5,10-methenyl-THF + NADPH | cytoplasm | 1.5.1.5, 3.5.4.9, 6.3.4.3 | ADE3 | -
methenyltetrahydrofolate cyclohydrolase | 5,10-methenyl-THF + H2O <=> 10-formyl-THF + H+ | cytoplasm | 1.5.1.5, 3.5.4.9, 6.3.4.3 | ADE3 | -
5-formethyltetrahydrofolate cyclo-ligase | 5-formyltetrahydrofolic acid + ATP => 5,10-methenyl-THF + ADP + phosphate | cytoplasm | 6.3.3.2 | FAU1 | -
formate-tetrahydrofolate ligase | ATP + formate + THF => 10-formyl-THF + ADP + phosphate | cytoplasm | 1.5.1.5, 3.5.4.9, 6.3.4.3 | ADE3 | 10871621, 1916088, 8852837
formate-tetrahydrofolate ligase | ATP + formate + THF <=> 10-formyl-THF + ADP + phosphate | mitochondrion | 1.5.1.5, 3.5.4.9, 6.3.4.3 | MIS1 | 10871621, 1916088, 8852837
methenyltetrahydrifikate cyclohydrolase | 5,10-methenyl-THF + H2O <=> 10-formyl-THF + H+ | mitochondrion | 1.5.1.5, 3.5.4.9, 6.3.4.3 | MIS1 | -
methylenetetrahydrofolate dehydrogenase (NAD) | 5,10-methylenetetrahydrofolate + NAD => 5,10-methenyl-THF + NADH | cytoplasm | 1.5.1.15 | MTD1 | -
methylenetetrahydrofolate dehydrogenase (NADP) | 5,10-methylenetetrahydrofolate + NADP(+) <=> 5,10-methenyl-THF + NADPH | mitochondrion | 1.5.1.5, 3.5.4.9, 6.3.4.3 | MIS1 | 10871621, 1916088, 8852837
tetrahydrofolate aminomethyltransferase | 5,10-methenyl-THF + H2O => 5-formyltetrahydrofolic acid + H+ | mitochondrion | 1.4.4.2, 1.8.1.4, 2.1.2.10 | GCV3 and GCV1 and LPD1 and GCV2 | -
5-formethyltetrahydrofolate cyclo-ligase | 5-formyltetrahydrofolic acid + ATP => 5,10-methenyl-THF + ADP + phosphate | mitochondrion | - | FAU1 | -
5-formyltetrahydrofolate:10-formyltetrahydrofolate isomerase | 5-formyltetrahydrofolic acid + ATP + H2O => 10-formyl-THF + ADP + H+ + phosphate | cytoplasm | - | FAU1 | -